One subsystem of Fabibacter (bioasp/seed2lp), a genome-scale metabolic model of Roseivirga pacifica: 7 reactions and 9 genes.
The model file names no subsystems; reactions are grouped by the subsystem or pathway that their identifiers have in BiGG, VMH, KEGG or MetaCyc, so a group may be only a fragment of its pathway.

reaction | equation | compartment | EC | gene rule | PMID
Glutaminase | L-Glutamine + H2O -> L-Glutamate + Ammonium | periplasm | 6.3.5.5 | BMW98_RS17465 [WP_090260295_1] | -
Glutamine synthetase | ATP + L-Glutamate + Ammonium -> ADP + L-Glutamine + H+ + Phosphate | cytosol | 6.3.1.2 | BMW98_RS13560 [WP_090259116_1] | -
Glutaminase | L-Glutamine + H2O -> L-Glutamate + Ammonium | cytosol | 6.3.5.5 | BMW98_RS04050 [WP_090257128_1] or WP_090259468.1 | -
Glutamate Decarboxylase | L-Glutamate + H+ -> 4-Aminobutanoate + CO2 | cytosol | 4.1.1.15 | BMW98_RS05715 [WP_090257552_1] | -
Glutamate dehydrogenase  NAD | L-Glutamate + H2O + NAD+ -> 2-Oxoglutarate + H+ + NADH + Ammonium | cytosol | 1.4.1.4 | BMW98_RS06260 [WP_090257656_1] | -
Glutamate dehydrogenase (NADP) | L-Glutamate + H2O + NADP+ <-> 2-Oxoglutarate + H+ + NADPH + Ammonium | cytosol | 1.4.1.4 | BMW98_RS18990 [WP_090260873_1] | -
Glutamate synthase (NADPH) | 2-Oxoglutarate + L-Glutamine + H+ + NADPH -> 2 L-Glutamate + NADP+ | cytosol | 1.4.1.13 | WP_090258961.1 and gltB [WP_090258962_1] | -

Subsystem: Glutamate metabolism